Pathway: Fatty acid metabolism - Novosphingobium rhizosphaerae
KEGG pathway nrz01212
Organism: Novosphingobium rhizosphaerae (Prokaryotes > Bacteria > Alphaproteobacteria > Novosphingobium)
Projected from a reference pathway through KEGG orthologs, so not all of it need apply to this organism.
Only part of this genome's gene assignments is listed here.
Class: Pathway map

## Reactions
* Acetyl-[acyl-carrier protein] + Malonyl-[acyl-carrier protein] => Acetoacetyl-[acp]. Acetyl-[acyl-carrier protein] + Malonyl-[acyl-carrier protein] <=> Acetoacetyl-[acp] + CO2 + Acyl-carrier protein (R04355, EC 2.3.1.179). Catalysed by 3-oxoacyl-[acyl-carrier-protein] synthase II: fabF (R9J51_18820).
* But-2-enoyl-[acyl-carrier protein] => Butyryl-[acp]. Butyryl-[acp] + NAD+ <=> But-2-enoyl-[acyl-carrier protein] + NADH + H+ (R04429, EC 1.3.1.9). Catalysed by enoyl-[acyl-carrier protein] reductase I: fabI (R9J51_04065).
* But-2-enoyl-[acyl-carrier protein] => Butyryl-[acp]. Butyryl-[acp] + NADP+ <=> But-2-enoyl-[acyl-carrier protein] + NADPH + H+ (R04430, EC 1.3.1.10). Catalysed by enoyl-[acyl-carrier protein] reductase I: fabI.
* Butyryl-[acp] + Malonyl-[acyl-carrier protein] => 3-Oxohexanoyl-[acp]. Butyryl-[acp] + Malonyl-[acyl-carrier protein] <=> 3-Oxohexanoyl-[acp] + CO2 + Acyl-carrier protein (R04952, EC 2.3.1.179). Catalysed by 3-oxoacyl-[acyl-carrier-protein] synthase II: fabF.
* trans-Hex-2-enoyl-[acp] => Hexanoyl-[acp]. Hexanoyl-[acp] + NAD+ <=> trans-Hex-2-enoyl-[acp] + NADH + H+ (R04955, EC 1.3.1.9). Catalysed by enoyl-[acyl-carrier protein] reductase I: fabI.
* trans-Hex-2-enoyl-[acp] => Hexanoyl-[acp]. Hexanoyl-[acp] + NADP+ <=> trans-Hex-2-enoyl-[acp] + NADPH + H+ (R04956, EC 1.3.1.10). Catalysed by enoyl-[acyl-carrier protein] reductase I: fabI.
* Hexanoyl-[acp] + Malonyl-[acyl-carrier protein] => 3-Oxooctanoyl-[acp]. Hexanoyl-[acp] + Malonyl-[acyl-carrier protein] <=> 3-Oxooctanoyl-[acp] + CO2 + Acyl-carrier protein (R04957, EC 2.3.1.179). Catalysed by 3-oxoacyl-[acyl-carrier-protein] synthase II: fabF.
* trans-Oct-2-enoyl-[acp] => Octanoyl-[acp]. Octanoyl-[acp] + NAD+ <=> trans-Oct-2-enoyl-[acp] + NADH + H+ (R04958, EC 1.3.1.9). Catalysed by enoyl-[acyl-carrier protein] reductase I: fabI.
* trans-Oct-2-enoyl-[acp] => Octanoyl-[acp]. Octanoyl-[acp] + NADP+ <=> trans-Oct-2-enoyl-[acp] + NADPH + H+ (R04959, EC 1.3.1.10). Catalysed by enoyl-[acyl-carrier protein] reductase I: fabI.
* Octanoyl-[acp] + Malonyl-[acyl-carrier protein] => 3-Oxodecanoyl-[acp]. Octanoyl-[acp] + Malonyl-[acyl-carrier protein] <=> 3-Oxodecanoyl-[acp] + CO2 + Acyl-carrier protein (R04960, EC 2.3.1.179). Catalysed by 3-oxoacyl-[acyl-carrier-protein] synthase II: fabF.
* trans-Dec-2-enoyl-[acp] => Decanoyl-[acp]. Decanoyl-[acp] + NAD+ <=> trans-Dec-2-enoyl-[acp] + NADH + H+ (R04961, EC 1.3.1.9). Catalysed by enoyl-[acyl-carrier protein] reductase I: fabI.
* trans-Dec-2-enoyl-[acp] => Decanoyl-[acp]. Decanoyl-[acp] + NADP+ <=> trans-Dec-2-enoyl-[acp] + NADPH + H+ (R04962, EC 1.3.1.10). Catalysed by enoyl-[acyl-carrier protein] reductase I: fabI.
* Decanoyl-[acp] + Malonyl-[acyl-carrier protein] => 3-Oxododecanoyl-[acp]. Decanoyl-[acp] + Malonyl-[acyl-carrier protein] <=> 3-Oxododecanoyl-[acp] + CO2 + Acyl-carrier protein (R04963, EC 2.3.1.179). Catalysed by 3-oxoacyl-[acyl-carrier-protein] synthase II: fabF.
* trans-Dodec-2-enoyl-[acp] => Dodecanoyl-[acyl-carrier protein]. Dodecanoyl-[acyl-carrier protein] + NAD+ <=> trans-Dodec-2-enoyl-[acp] + NADH + H+ (R04724, EC 1.3.1.9). Catalysed by enoyl-[acyl-carrier protein] reductase I: fabI.
* trans-Dodec-2-enoyl-[acp] => Dodecanoyl-[acyl-carrier protein]. Dodecanoyl-[acyl-carrier protein] + NADP+ <=> trans-Dodec-2-enoyl-[acp] + NADPH + H+ (R04725, EC 1.3.1.10). Catalysed by enoyl-[acyl-carrier protein] reductase I: fabI.
* Dodecanoyl-[acyl-carrier protein] + Malonyl-[acyl-carrier protein] => 3-Oxotetradecanoyl-[acp]. Dodecanoyl-[acyl-carrier protein] + Malonyl-[acyl-carrier protein] <=> 3-Oxotetradecanoyl-[acp] + CO2 + Acyl-carrier protein (R04726, EC 2.3.1.179). Catalysed by 3-oxoacyl-[acyl-carrier-protein] synthase II: fabF.
* trans-Tetradec-2-enoyl-[acp] => Tetradecanoyl-[acp]. Tetradecanoyl-[acp] + NAD+ <=> trans-Tetradec-2-enoyl-[acp] + NADH + H+ (R04966, EC 1.3.1.9). Catalysed by enoyl-[acyl-carrier protein] reductase I: fabI.
* trans-Tetradec-2-enoyl-[acp] => Tetradecanoyl-[acp]. Tetradecanoyl-[acp] + NADP+ <=> trans-Tetradec-2-enoyl-[acp] + NADPH + H+ (R04967, EC 1.3.1.10). Catalysed by enoyl-[acyl-carrier protein] reductase I: fabI.
* Tetradecanoyl-[acp] + Malonyl-[acyl-carrier protein] => 3-Oxohexadecanoyl-[acp]. Tetradecanoyl-[acp] + Malonyl-[acyl-carrier protein] <=> 3-Oxohexadecanoyl-[acp] + CO2 + Acyl-carrier protein (R04968, EC 2.3.1.179). Catalysed by 3-oxoacyl-[acyl-carrier-protein] synthase II: fabF.
* trans-Hexadec-2-enoyl-[acp] => Hexadecanoyl-[acp]. Hexadecanoyl-[acp] + NAD+ <=> trans-Hexadec-2-enoyl-[acp] + NADH + H+ (R04969, EC 1.3.1.9). Catalysed by enoyl-[acyl-carrier protein] reductase I: fabI.
* trans-Hexadec-2-enoyl-[acp] => Hexadecanoyl-[acp]. Hexadecanoyl-[acp] + NADP+ <=> trans-Hexadec-2-enoyl-[acp] + NADPH + H+ (R04970, EC 1.3.1.10). Catalysed by enoyl-[acyl-carrier protein] reductase I: fabI.
* Acetyl-CoA => Malonyl-CoA. ATP + Acetyl-CoA + HCO3- <=> ADP + Orthophosphate + Malonyl-CoA (R00742, EC 6.4.1.2). Catalysed by acetyl-CoA carboxylase carboxyl transferase subunit beta: accD (R9J51_10135).
* Hexadecanoyl-[acp] => 3-Oxostearoyl-[acp]. Hexadecanoyl-[acp] + Malonyl-[acyl-carrier protein] <=> 3-Oxostearoyl-[acp] + Acyl-carrier protein + CO2 (R07762, EC 2.3.1.179). Catalysed by 3-oxoacyl-[acyl-carrier-protein] synthase II: fabF.
* (2E)-Octadecenoyl-[acp] => Octadecanoyl-[acyl-carrier protein]. (2E)-Octadecenoyl-[acp] + NADH + H+ <=> Octadecanoyl-[acyl-carrier protein] + NAD+ (R07765, EC 1.3.1.9). Catalysed by enoyl-[acyl-carrier protein] reductase I: fabI.
